Arginine and proline metabolism in Streptomyces coelicolor A3(2)
Subsystem of KBase model GCF_000203835.1, a genome-scale metabolic model of Streptomyces coelicolor A3(2). It holds 26 reactions and 32 genes.
The model file names no subsystems; reactions are grouped by the subsystem or pathway that their identifiers have in BiGG, VMH, KEGG or MetaCyc, so a group may be only a fragment of its pathway.

- trans-4-Hydroxy-L-proline <=> cis-4-Hydroxy-D-proline in the cytosol. trans-4-Hydroxy-L-proline 2-epimerase (EC 5.1.1.8), encoded by SCO6293.
- O2 + cis-4-Hydroxy-D-proline => H2O2 + H+ + 1-Pyrroline-4-hydroxy-2-carboxylate in the cytosol. cis-4-Hydroxy-D-proline:oxygen oxidoreductase (deaminating) (EC 1.4.3.3), encoded by SCO6740 and SCO6289.
- NH3 + 2,5-Dioxopentanoate => H2O + H+ + 1-Pyrroline-4-hydroxy-2-carboxylate in the cytosol. 1-Pyrroline-4-hydroxy-2-carboxylate aminohydrolase (decyclizing) (EC 3.5.4.22), encoded by SCO6292.
- H2O + L-Arginine => NH3 + Citrulline in the cytosol. L-Arginine iminohydrolase (EC 3.5.3.6), encoded by SCO0613 and SCO5975.
- FAD + L-Proline <=> FADH2 + 1-Pyrroline-5-carboxylate in the cytosol. Proline dehydrogenase (EC 1.5.99.8), encoded by SCO5519.
- NADP + L-Proline <=> NADPH + 2 H+ + 1-Pyrroline-5-carboxylate in the cytosol. L-Proline:NADP+ 5-oxidoreductase (EC 1.5.1.2), encoded by SCO3337.
- NAD + L-Proline <=> NADH + 2 H+ + 1-Pyrroline-5-carboxylate in the cytosol. L-Proline:NAD+ 5-oxidoreductase (EC 1.5.1.2), encoded by SCO3337.
- O2 + D-Proline => H2O2 + H+ + 1-Pyrroline-2-carboxylate in the cytosol. D-Proline:oxygen oxidoreductase (deaminating) (EC 1.4.3.3), encoded by SCO6740 and SCO6289.
- 2-Oxoglutarate + N-Acetylornithine <=> L-Glutamate + 2-Acetamido-5-oxopentanoate in the cytosol. N2-Acetyl-L-ornithine:2-oxoglutarate aminotransferase (EC 2.6.1.11), encoded by SCO1284 and SCO1577 and SCO6279.
- ATP + L-Glutamate <=> ADP + L-Glutamyl 5-phosphate in the cytosol. ATP:L-glutamate 5-phosphotransferase (EC 2.7.2.11), encoded by SCO2587.
- NADPH + H+ + L-Glutamyl 5-phosphate => NADP + Phosphate + L-Glutamate5-semialdehyde in the cytosol. L-glutamate-5-semialdehyde:NADP+ 5-oxidoreductase (phosphorylating) (EC 1.2.1.41), encoded by SCO2585.
- L-Glutamate5-semialdehyde => H2O + H+ + 1-Pyrroline-5-carboxylate in the cytosol. L-glutamate 5-semialdehyde dehydratase (spontaneous), no gene assigned.
- 2-Oxoglutarate + Ornithine <=> L-Glutamate + L-Glutamate5-semialdehyde in the cytosol. L-Ornithine:2-oxo-acid aminotransferase (EC 2.6.1.13), encoded by SCO1223.
- Acetyl-CoA + L-Glutamate => CoA + H+ + N-Acetyl-L-glutamate in the cytosol. Acetyl-CoA:L-glutamate N-acetyltransferase (EC 2.3.1.1), encoded by SCO1579.
- L-Glutamate + N-Acetylornithine <=> Ornithine + N-Acetyl-L-glutamate in the cytosol. N2-Acetyl-L-ornithine:L-glutamate N-acetyltransferase (EC 2.3.1.35), encoded by SCO1579.
- Ornithine + Carbamoylphosphate => Phosphate + H+ + Citrulline in the cytosol. Carbamoyl-phosphate:L-ornithine carbamoyltransferase (EC 2.1.3.3), encoded by SCO5976.
- Ornithine + H+ => CO2 + Putrescine in the cytosol. L-ornithine carboxy-lyase (putrescine-forming) (EC 4.1.1.17), no gene assigned.
- ATP + N-Acetyl-L-glutamate <=> ADP + n-acetylglutamyl-phosphate in the cytosol. ATP:N-acetyl-L-glutamate 5-phosphotransferase (EC 2.7.2.8), encoded by SCO1578.
- NADPH + H+ + n-acetylglutamyl-phosphate => NADP + Phosphate + 2-Acetamido-5-oxopentanoate in the cytosol. N-acetyl-L-glutamate-5-semialdehyde:NADP+ 5-oxidoreductase (phosphrylating) (EC 1.2.1.38), encoded by SCO1580.
- H2O + NAD + L-Glutamate5-semialdehyde => NADH + L-Glutamate + 2 H+ in the cytosol. L-Glutamate 5-semialdehyde:NAD+ oxidoreductase (EC 1.2.1.88, 1.5.1.12), encoded by SCO5520.
- H2O + 4-Guanidinobutanamide => NH3 + 4-Guanidinobutanoate in the cytosol. 4-Guanidinobutanamide amidohydrolase (EC 3.5.1.4), encoded by SCO3807 and SCO1455 and SCO6414 and SCO6411.
- L-Arginine + H+ => CO2 + Agmatine in the cytosol. L-arginine carboxy-lyase (agmatine-forming) (EC 4.1.1.19), encoded by SCO7311.
- FAD + trans-4-Hydroxy-L-proline <=> FADH2 + 3-Hydroxy-L-1-pyrroline-5-carboxylate in the cytosol. trans-4-Hydroxy-L-proline:(acceptor) oxidoreductase (EC 1.5.-.-), encoded by SCO5519.
- H2O + NADP + 4-Aminobutanal => NADPH + 2 H+ + GABA in the cytosol. 4-Aminobutyraldehyde:NAD+ oxidoreductase (EC 1.2.1.3), encoded by SCO7114 and SCO4913 and SCO6793 and SCO1174.
- H2O + NAD + 4-Aminobutanal => NADH + 2 H+ + GABA in the cytosol. 4-aminobutanal:NAD+ 1-oxidoreductase (EC 1.2.1.-, 1.2.1.19, 1.2.1.3), encoded by (SCO7114 and SCO4913 and SCO1174 and SCO6793) or (SCO5666 and SCO5657).
- H2O + 3 H+ + Allophanate => 2 CO2 + 2 NH3 in the cytosol. Urea-1-carboxylate amidohydrolase (EC 3.5.1.54), encoded by SCO0442 and SCO0443.